279808.8 (emmamglass/PATHGENN), a genome-scale metabolic model of Staphylococcus haemolyticus JCSC1435: subsystems with one or two reactions
The model file names no subsystems; reactions are grouped by the subsystem or pathway that their identifiers have in BiGG, VMH, KEGG or MetaCyc, so a group may be only a fragment of its pathway.
The model names genes by KEGG entries, such as sha:SH0230. These are probably homologs, not this organism's own genes.

Biosynthesis of unsaturated fatty acids
1. rxn07573, EC 1.1.1.-
   3-Oxostearoyl-CoA + NADPH + H+ ⇌ 3-Hydroxystearoyl-CoA + NADP  (cytosol)
   Genes: sha:SH0230 or sha:SH1683 or pfib:PI93_015370 or ccb:Clocel_4310 or pcag:NCTC12856_01587 or mby:MSBRM_2104 or mfun:GXM21_03100 or sha:SH1633

Caprolactam degradation
1. epsilon-Caprolactone lactonohydrolase, EC 3.1.1.-, 3.1.1.17
   2-Oxepanone + H2O → 6-Hydroxyhexanoate + H+  (cytosol)
   Genes: lmoi:VV02_08280 or seq:SZO_15360 or sez:Sez_0446 or lyg:C1N55_02070 or lmoi:VV02_16325

Carbon fixation in photosynthetic organisms
1. Transketolase, Putative, EC 2.2.1.1
   D-fructose-6-phosphate + Glyceraldehyde3-phosphate ⇌ D-Xylulose5-phosphate + D-Erythrose4-phosphate  (cytosol)
   Genes: sha:SH1565 or apv:Apar_0129
2. Sedoheptulose 1,7-Bisphosphate D-Glyceraldehyde-3-Phosphate-Lyase, EC 4.1.2.-, 4.1.2.13
   Glycerone-phosphate + D-Erythrose4-phosphate ⇌ Sedoheptulose 1,7-bisphosphate  (cytosol)
   Genes: sha:SH0910 or sha:SH0450

Styrene degradation
1. rxn03704, EC 1.13.11.2
   3-Vinylcatechol + O2 → 2-Hydroxy-6-oxoocta-2,4,7-trienoate + H+  (cytosol)
   Genes: sha:SH0549 or sha:SH1720
2. Acrylamidase, EC 3.5.1.4
   Acrylamide + H2O → Acrylate + NH3  (cytosol)
   Genes: vei:Veis_0353 or lagg:B0E33_10030

Ether lipid metabolism
1. R07385, EC 3.1.4.4
   Plasmenylethanolamine + H2O ⇌ 2-Acyl-1-(1-alkenyl)-sn-glycero-3-phosphate + H+ + Aminoethanol  (cytosol)
   Genes: fsi:Flexsi_0525

pyruvate fermentation to acetate and lactate I
1. Pyruvate Dehydrogenase, EC 1.2.1.-, 1.2.1.M10, 1.2.4.1
   NAD + CoA + Pyruvate ⇌ NADH + CO2 + Acetyl-CoA  (cytosol)
   Genes: sha:SH0226 or sha:SH1397 or sha:SH0227 or fpf:DCC35_08600 or sha:SH1859 or sha:SH1856 or sha:SH1858 or sha:SH0223 or ppd:Ppro_1027 or sha:SH1857

Arachidonic acid metabolism
1. Glutathione: 15-HPETE oxidoreductase, EC 1.11.1.9
   2 GSH + 15(S)-HPETE → Oxidized glutathione + 15(S)-HETE + H2O  (cytosol)
   Genes: sha:SH1604
2. Glutathione: 5-HPETE oxidoreductase, EC 1.11.1.9
   5(S)-HPETE + 2 GSH → 5-HETE + H2O + Oxidized glutathione  (cytosol)
   Genes: sha:SH1604

glycerol degradation V
1. Phosphoenolpyruvate:glycerone phosphotransferase, EC 2.7.1.121
   Phosphoenolpyruvate + Glycerone → Pyruvate + Glycerone-phosphate  (cytosol)
   Genes: sha:SH2243 or sha:SH2244 or cai:Caci_1098 or sha:SH2242

Inositol phosphate metabolism
1. 1D-myo-Inositol 1-phosphate phosphohydrolase, EC 3.1.3.25
   Inositol 1-phosphate + H2O → L-Inositol + Phosphate  (cytosol)
   Genes: eat:EAT1b_2794 or sha:SH1845 or sha:SH0746 or sha:SH2640
2. 1D-myo-Inositol 4-phosphate phosphohydrolase, EC 3.1.3.25
   Inositol 4-phosphate + H2O → Phosphate + L-Inositol  (cytosol)
   Genes: eat:EAT1b_2794 or sha:SH1845 or sha:SH0746 or sha:SH2640

superpathway of cytosolic glycolysis (plants), pyruvate dehydrogenase and TCA cycle
1. 2-Oxoglutarate dehydrogenase complex, EC 1.2.1.M9, 1.2.4.2, 1.8.1.4
   NAD + CoA + 2-Oxoglutarate ⇌ Succinyl-CoA + NADH + CO2  (cytosol)
   Genes: sha:SH1397 or sha:SH0227 or sha:SH1493 or sha:SH1856 or sha:SH1492 or sha:SH0223

Carbon fixation pathways in prokaryotes
1. Propanoyl-Coa:Nadp+ 2-Oxidoreductase, Nucleus, EC 1.3.1.-, 1.3.1.84
   NADP + Propionyl-CoA ⇌ Acrylyl-CoA + NADPH + H+  (cytosol)
   Genes: sha:SH0683

Naphthalene degradation
1. Alcohol:Nad+ Oxidoreductase, EC 1.1.1.1
   (2-Naphthyl)methanol + NAD ⇌ 2-Naphthaldehyde + NADH + H+  (cytosol)
   Genes: std:SPPN_10495 or sha:SH0373 or reh:H16_B1699 or efa:EF0111
2. 1-Hydroxymethylnaphthalene:Nad+ Oxidoreductase, EC 1.1.1.1
   1-Naphthalenemethanol + NAD ⇌ 1-Naphthaldehyde + NADH + H+  (cytosol)
   Genes: std:SPPN_10495 or sha:SH0373 or reh:H16_B1699 or efa:EF0111

Retinol metabolism
1. Retinol Dehydrogenase, EC 1.1.1.1, 1.1.1.105
   Retinol + NAD ⇌ Retinal + NADH + H+  (cytosol)
   Genes: std:SPPN_10495 or sha:SH0373 or reh:H16_B1699 or efa:EF0111

Lipoic acid metabolism
1. ATP:lipoate adenylyltransferase, EC 2.7.7.63
   (R)-Lipoic acid + ATP → PPi + Lipoyl-AMP  (cytosol)
   Genes: sha:SH0263 or sha:SH1931 or chy:CHY_0495 or elm:ELI_1701
2. rxn07585, EC 2.7.7.63
   Lipoyl-AMP + Apoprotein ⇌ Protein N6-(lipoyl)lysine + AMP + 2 H+  (cytosol)
   Genes: sha:SH0263 or sha:SH1931 or chy:CHY_0495 or elm:ELI_1701

Synthesis and degradation of ketone bodies
1. Hydroxymethylglutaryl Coa Synthase, Mitochondrial, EC 2.3.3.10, 4.1.3.5
   H2O + Acetyl-CoA + Acetoacetyl-CoA → CoA + H+ + HMG-CoA  (cytosol)
   Genes: sha:SH0508 or sscu:CEP64_13570

trehalose degradation I (low osmolarity)
1. R06113, EC 3.2.1.122, 3.2.1.93
   H2O + Trehalose 6-phosphate ⇌ beta-D-Glucose + beta-D-Glucose 6-phosphate  (cytosol)
   Genes: sha:SH2537

Aminoacyl-tRNA biosynthesis
1. Glu-Trna(Gln):L-Glutamine Amido-Ligase(Adp-Forming), EC 6.3.5.7
   Glu-tRNA(Gln) + H2O + ATP + L-Glutamine ⇌ Gln-tRNA(Gln) + ADP + Phosphate + L-Glutamate + H+  (cytosol)
   Genes: sha:SH1052 or sha:SH1053 or sha:SH1051
2. Asp-tRNA(Asn):L-glutamine amido-ligase (ADP-forming), EC 6.3.5.6
   Asn-tRNA(Asn) + ADP + Phosphate + L-Glutamate + 2 H+ ⇌ Asp-tRNA(Asn) + H2O + ATP + L-Glutamine  (cytosol)
   Genes: sha:SH1052 or sha:SH1053 or sha:SH1051

superpathway of seleno-compound metabolism
1. O3-Acetyl-L-serine acetate-lyase (adding hydrogen sulfide), EC 2.5.1.47
   O-Acetyl-L-serine + Selenide ⇌ Selenocysteine + Acetate  (cytosol)
   Genes: sha:SH2497 or laca:LAC1533_0130

beta-alanine biosynthesis II
1. Propionate--Coa Ligase, EC 6.2.1.1, 6.2.1.17
   ATP + CoA + Propionate → PPi + AMP + H+ + Propionyl-CoA  (cytosol)
   Genes: lok:Loa_02491 or sha:SH0436 or sha:SH1189

cyanate degradation
1. Carbonic acid hydro-lyase, EC 4.2.1.1
   H+ + H2CO3 ⇌ H2O + CO2  (cytosol)
   Genes: fre:Franean1_5226 or alg:AQULUS_11450

superpathway of (Kdo)2-lipid A biosynthesis
1. D-Arabinose-5-Phosphate Aldose-Ketose-Isomerase, EC 5.3.1.13
   D-Ribulose5-phosphate ⇌ D-Arabinose5-phosphate  (cytosol)
   Genes: salt:AO058_08030 or sgy:Sgly_1598

Butirosin and neomycin biosynthesis
1. FMN reductase, EC 1.5.1.-, 1.5.1.29, 1.5.1.38
   NADPH + FMN + H+ ⇌ NADP + FMNH2  (cytosol)
   Genes: sha:SH2590 or ava:Ava_2443

Phosphonate and phosphinate metabolism
1. acetyl-CoA:demethylphosphinothricin N-acetyltransferase, EC 2.3.1.-, 2.3.1.183
   Demethylphosphinothricin + Acetyl-CoA ⇌ N-Adpt + CoA + H+  (cytosol)
   Genes: mmw:Mmwyl1_0493

unsaturated, even numbered fatty acid beta-oxidation
1. Atech2, EC 4.2.1.119, 4.2.1.17, 4.2.1.55
   3-Hydroxybutanoyl-CoA ⇌ H2O + Crotonyl-CoA  (cytosol)
   Genes: dex:HWD60_13890

Flavone and flavonol biosynthesis
1. beta-D-glucuronoside glucuronosohydrolase, EC 3.2.1.31
   Luteolin 7-O-[beta-D-glucuronosyl-(1->2)-beta-D-glucuronide]-4'-O-beta-D- glucuronide + H2O ⇌ Luteolin 7-O-beta-D-diglucuronide + beta-D-Glucuronic acid  (cytosol)
   Genes: sha:SH2645

Sphingolipid metabolism
1. Sulfatide sulfohydrolase, EC 3.1.6.1, 3.1.6.8
   Sulfatide + H2O ⇌ Cerebroside + Sulfate + H+  (cytosol)
   Genes: vir:X953_15095

C5-Branched dibasic acid metabolism
1. Itaconate--CoA ligase (ADP-forming), EC 6.2.1.5
   Itaconate + ATP + CoA ⇌ Itaconyl-CoA + ADP + Phosphate  (cytosol)
   Genes: sha:SH1667 or sha:SH1668

molybdenum cofactor biosynthesis
1. ATP:molybdopterin adenylyltransferase, EC 2.7.7.75
   Molybdopterin + ATP ⇌ 5'-O-{[({[(5aR,8R,9aR)-2-amino-4-oxo-6-sulfanyl-7-sulfido-3,5,5a,8,9a,10-hexahydro-4H-pyrano[3,2-g]pteridin-8-yl]methoxy}phosphinato)oxy]phosphinato}adenosine + PPi  (cytosol)
   Genes: sha:SH0777
2. Adenylyl-Molybdopterin:Molybdate Molybdate Transferase (Amp-Forming), EC 2.10.1.1
   Molybdate + H+ + 5'-O-{[({[(5aR,8R,9aR)-2-amino-4-oxo-6-sulfanyl-7-sulfido-3,5,5a,8,9a,10-hexahydro-4H-pyrano[3,2-g]pteridin-8-yl]methoxy}phosphinato)oxy]phosphinato}adenosine ⇌ Mo-molybdopterin + H2O + AMP  (cytosol)
   Genes: iva:Isova_2221 or aai:AARI_04680 or sha:SH0779

dTDP-3-acetamido-alpha-D-fucose biosynthesis
1. acetyl-CoA:dTDP-3-amino-3,6-dideoxy-alpha-D-galactopyranose 3-N-acetyltransferase, EC 2.3.1.197
   dTDP-3-amino-3,6-dideoxy-alpha-D-galactopyranose + Acetyl-CoA → dTDP-3-N-acetyl-alpha-D-fucosamine + CoA + H+  (cytosol)
   Genes: ag:AAS55721

Steroid degradation
1. epiandrosterone:NAD+ oxidoreductase, EC 1.1.1.51
   Epiandrosterone + NAD ⇌ Androstanedione + NADH + H+  (cytosol)
   Genes: thd:BHV28_12810
2. Dehydroepiandrosterone:Nad+ Oxidoreductase, EC 1.1.1.145, 1.1.1.51
   NAD + DHA ⇌ 5-Androstene-3,17-dione + NADH + H+  (cytosol)
   Genes: thd:BHV28_12810

Biosynthesis of ansamycins
1. 1-deoxy-1-imino-D-erythrose 4-phosphate synthase, EC 2.2.1.1
   Aminofructose 6-phosphate + ribose-5-phosphate ⇌ Iminoerythrose 4-phosphate + Sedoheptulose7-phosphate  (cytosol)
   Genes: sha:SH1565 or apv:Apar_0129

Steroid biosynthesis
1. Farnesyl-diphosphate:farnesyl-diphosphate farnesyltransferase, EC 2.5.1.-, 2.5.1.103, 2.5.1.21
   2 Farnesyldiphosphate → PPi + H+ + Presqualene diphosphate  (cytosol)
   Genes: sha:SH0490

citrate lyase activation
1. Atp:3'-Dephospho-Coa 5-Triphosphoribosyltransferase, EC 2.4.2.52, 2.7.8.25
   ATP + Dephospho-CoA ⇌ 2'-(5''-triphosphoribosyl)-3'-dephospho-CoA + Adenine  (cytosol)
   Genes: auh:AWM75_07060

ribose phosphorylation
1. D-Ribose Pyranase, EC 5.-.-.-, 5.4.99.-, 5.4.99.62
   Ribose ⇌ beta-D-Ribofuranose  (cytosol)
   Genes: sha:SH0176

Phenylpropanoid biosynthesis
1. Beta-D-Glucosyl-2-Coumarinate Glucohydrolase, EC 3.2.1.21
   beta-D-Glucosyl-2-coumarinate + H2O ⇌ 2-Coumarinate + beta-D-Glucose  (cytosol)
   Genes: mfol:DXT68_14260 or now:GBF35_11770
2. S-Adenosyl-L-Methionine:Caffeoyl-Coa 3-O-Methyltransferase, EC 2.1.1.104
   5-Hydroxyferuloyl-CoA + S-Adenosyl-L-methionine ⇌ Sinapoyl-CoA + S-Adenosyl-homocysteine + H+  (cytosol)
   Genes: bce:BC4378

enterobacterial common antigen biosynthesis
1. Udp-N-Acetyl-D-Glucosamine:Undecaprenyl-Phosphate N-Acetyl-D-Glucosamine Phosphotransferase, EC 2.7.8.33
   UDP-N-acetylglucosamine + Undecaprenylphosphate ⇌ Undecaprenyl diphospho N-acetyl-glucosamine + UMP  (cytosol)
   Genes: sha:SH2144

base-degraded thiamine salvage
1. 4-amino-5-aminomethyl-2-methylpyrimidine aminohydrolase, EC 3.5.99.2
   NH3 + Toxopyrimidine → (4-amino-2-methylpyrimidin-5-yl)methanaminium + H2O + H+  (cytosol)
   Genes: sha:SH0940

Polyketide sugar unit biosynthesis
1. S-Adenosyl-L-Methionine:Dtdp-3-Amino-3,4,6-Trideoxy-Alpha-D-Glucopyranose 3-N,N-Dimethyltransferase, EC 2.1.1.234
   dTDP-3-amino-3,4,6-trideoxy-alpha-D-glucose + 2 S-Adenosyl-L-methionine → dTDP-alpha-D-desosamine + 2 S-Adenosyl-homocysteine + 2 H+  (cytosol)
   Genes: ag:AAG13912

L-lysine biosynthesis I
1. L-Aspartate-4-Semialdehyde Hydro-Lyase (Adding Pyruvate And Cyclizing), EC 4.2.1.52
   Pyruvate + L-Aspartate4-semialdehyde → Dihydrodipicolinate + 2 H2O + H+  (cytosol)

poly(ribitol phosphate) wall teichoic acid biosynthesis I (B. subtilis)
1. Udp-N-Acetyl-D-Mannosamine:N-Acetyl-Beta-D-Glucosaminyldiphosphoundecaprenol Beta-1,4-N-Acetylmannosaminyltransferase, EC 2.4.1.187
   Undecaprenyl diphospho N-acetyl-glucosamine + UDP-N-acetyl-D-mannosamine → N-Acetyl-beta-D-mannosaminyl-1,4-N-acetyl-D- glucosaminyldiphosphoundecaprenol + UDP  (cytosol)

L-proline biosynthesis II (from arginine)
1. L-Citrulline N5-carbamoyldihydrolase, EC 3.5.1.20
   H2O + 2 H+ + Citrulline → CO2 + NH3 + Ornithine  (cytosol)

iron reduction and absorption
1. RXN-9458.ce
   2 Fe2+ [extracellular] → 2 Fe2+ [cytosol]

rubber biosynthesis
1. Farnesyl Diphosphate:Isopentenyl Diphosphate Farnesyl Cistransferase, EC 2.5.1.-
   Isopentenyldiphosphate + Farnesyldiphosphate → trans,trans,cis-Geranylgeranyl diphosphate + PPi + H+  (cytosol)

C4 photosynthetic carbon assimilation cycle, NAD-ME type
1. L-aspartate transport via diffusion (extracellular to periplasm)
   L-Aspartate [extracellular] → L-Aspartate [cytosol]